One subsystem of AGORA 1.03 Rothia aeria F0474, a genome-scale metabolic model of Rothia aeria F0474: 14 reactions and 9 genes.

1. 1-deoxy-D-xylulose 5-phosphate synthase, EC 2.2.1.7
   Glyceraldehyde 3-phosphate + proton + pyruvate => carbon dioxide + 1-deoxy-D-xylulose 5-phosphate  (cytosol)
   Genes: 1125724.3.peg.568

2. 1-deoxy-D-xylulose reductoisomerase, reversible
   1-deoxy-D-xylulose 5-phosphate + proton + Nicotinamide adenine dinucleotide phosphate - reduced <=> 2-C-methyl-D-erythritol 4-phosphate + Nicotinamide adenine dinucleotide phosphate  (cytosol)
   Genes: g.24422.CDS.2176

3. 2-C-methyl-D-erythritol 4-phosphate cytidylyltransferase, EC 2.7.7.60
   2-C-methyl-D-erythritol 4-phosphate + CTP + proton => 4-(cytidine 5-diphospho)-2-C-methyl-D-erythritol + Diphosphate  (cytosol)
   Genes: g.24422.CDS.695

4. 4-(cytidine 5-diphospho)-2-C-methyl-D-erythritol kinase, EC 2.7.1.148
   4-(cytidine 5-diphospho)-2-C-methyl-D-erythritol + ATP => 2-phospho-4-(cytidine 5-diphospho)-2-C-methyl-D-erythritol + ADP + proton  (cytosol)
   Genes: g.24422.CDS.1116

5. 2-C-methyl-D-erythritol 2,4-cyclodiphosphate synthase, EC 4.6.1.12
   2-phospho-4-(cytidine 5-diphospho)-2-C-methyl-D-erythritol => 2-C-methyl-D-erythritol 2,4-cyclodiphosphate + CMP  (cytosol)
   Genes: g.24422.CDS.207

6. 2C-methyl-D-erythritol 2,4 cyclodiphosphate dehydratase
   2-C-methyl-D-erythritol 2,4-cyclodiphosphate + Nicotinamide adenine dinucleotide - reduced => 1-hydroxy-2-methyl-2-(E)-butenyl 4-diphosphate + Water + Nicotinamide adenine dinucleotide  (cytosol)
   Genes: g.24422.CDS.2028

7. 1-hydroxy-2-methyl-2-(E)-butenyl 4-diphosphate reductase (dmpp), EC 1.17.1.2
   1-hydroxy-2-methyl-2-(E)-butenyl 4-diphosphate + proton + Nicotinamide adenine dinucleotide - reduced => Dimethylallyl diphosphate + Water + Nicotinamide adenine dinucleotide  (cytosol)
   Genes: g.24422.CDS.1048

8. 4-hydroxy-3-methylbut-2-enyl diphosphate reductase (NADP), reversible
   1-hydroxy-2-methyl-2-(E)-butenyl 4-diphosphate + proton + Nicotinamide adenine dinucleotide phosphate - reduced <=> Dimethylallyl diphosphate + Water + Nicotinamide adenine dinucleotide phosphate  (cytosol)
   Genes: g.24422.CDS.1048

9. 1-hydroxy-2-methyl-2-(E)-butenyl 4-diphosphate reductase (ipdp), EC 1.17.1.2
   1-hydroxy-2-methyl-2-(E)-butenyl 4-diphosphate + proton + Nicotinamide adenine dinucleotide - reduced => Water + Isopentenyl diphosphate + Nicotinamide adenine dinucleotide  (cytosol)
   Genes: g.24422.CDS.1048

10. geranylgeranyltranstransferase, EC 2.5.1.81
   2-trans,6-trans,10-trans-geranylgeranyl diphosphate(3-) + Isopentenyl diphosphate => all-trans-Pentaprenyl diphosphate + Diphosphate  (cytosol)
   Genes: g.24422.CDS.1990 or g.24422.CDS.156

11. trans-pentaprenyltranstransferase, EC 2.5.1.-
   Isopentenyl diphosphate + all-trans-Pentaprenyl diphosphate => all-trans-Hexaprenyl diphosphate + Diphosphate  (cytosol)
   Genes: g.24422.CDS.1990 or g.24422.CDS.156

12. trans-hexaprenyltranstransferase, EC 2.5.1.-
   all-trans-Hexaprenyl diphosphate + Isopentenyl diphosphate => all-trans-Heptaprenyl diphosphate + Diphosphate  (cytosol)
   Genes: g.24422.CDS.156 or g.24422.CDS.1990

13. all-trans-Heptaprenyltransferase
   all-trans-Heptaprenyl diphosphate + Isopentenyl diphosphate => all-trans-Octaprenyl diphosphate + Diphosphate  (cytosol)
   Genes: g.24422.CDS.1990 or g.24422.CDS.156

14. isopentenyl-diphosphateNAD(P)+ oxidoreductase
   1-hydroxy-2-methyl-2-(E)-butenyl 4-diphosphate + proton + Nicotinamide adenine dinucleotide phosphate - reduced => Water + Isopentenyl diphosphate + Nicotinamide adenine dinucleotide phosphate  (cytosol)
   Genes: g.24422.CDS.1048

Genes: g.24422.CDS.1116, g.24422.CDS.1048, g.24422.CDS.2176, 1125724.3.peg.568, g.24422.CDS.1990, g.24422.CDS.156, g.24422.CDS.2028, g.24422.CDS.207, g.24422.CDS.695

Subsystem: Terpenoid backbone biosynthesis